One subsystem of AGORA2 Blautia torques ERR1022325, a genome-scale metabolic model of Blautia torques ERR1022325, version 2.01: 25 reactions and 14 genes.

- ATP + Cobinamide + proton <=> Adenosyl cobinamide + triphosphate(5-) in the cytosol. Cobinamide adenyltransferase (EC 2.5.1.17), encoded by ERR1022325.contigs.RAST.CDS.873.
- Adenosyl cobinamide + ATP => Adenosyl cobinamide phosphate + ADP + proton in the cytosol. Adenosyl cobinamide kinase (EC 2.7.1.156), encoded by ERR1022325.contigs.RAST.CDS.268.
- Adenosyl cobinamide phosphate + GTP + proton => Adenosine-GDP-cobinamide + Diphosphate in the cytosol. Adenosyl cobinamide phosphate guanyltransferase (EC 2.7.1.156), encoded by ERR1022325.contigs.RAST.CDS.268.
- Adenosine-GDP-cobinamide + N1-(alpha-D-ribosyl)-5,6-dimethylbenzimidazole => Adenosylcobalamin + GMP + proton in the cytosol. Adenosylcobalamin 5-phosphate synthase (EC 3.1.3.73), encoded by ERR1022325.contigs.RAST.CDS.886.
- Adenosyl cobinamide + GTP => Adenosyl cobinamide phosphate + GDP + proton in the cytosol. Adenosyl cobinamide kinase (GTP) (EC 2.7.1.156), encoded by ERR1022325.contigs.RAST.CDS.268.
- 2 Cob(I)alamin + proton + Nicotinamide adenine dinucleotide <=> 2 Cob(II)alamin + Nicotinamide adenine dinucleotide - reduced in the cytosol. NADH cobIIalamin oxidoreductase (EC 1.16.1.4), encoded by ERR1022325.contigs.RAST.CDS.1836.
- cobalt-precorrin 8 <=> Cobyrinate in the cytosol. precorrin-8X methylmutase (EC 5.4.1.2), encoded by ERR1022325.contigs.RAST.CDS.267.
- 2 S-Adenosyl-L-methionine + Coproporphyrinogen III => 2 Carbon dioxide + 2 5-Deoxyadenosine + 2 L-methionine + Protoporphyrinogen IX in the cytosol. Oxygen Independent coproporphyrinogen-III oxidase (EC 1.3.99.22), no gene assigned.
- ATP + Cob(I)yrinate a,c diamide + proton => Adenosyl cobyrinate diamide + triphosphate(5-) in the cytosol. cob(I)yrinic acid a,c-diamide adenosyltransferase (EC 2.5.1.17), encoded by ERR1022325.contigs.RAST.CDS.873.
- Adenosyl cobyrinate diamide + 4 ATP + 4 L-glutamine + 4 Water => adenosyl-cobyric acid + 4 ADP + 4 L-glutamate + 4 proton + 4 hydrogenphosphate in the cytosol. adenosylcobyric acid synthase (glutamine-hydrolysing) (EC 6.3.5.10), encoded by ERR1022325.contigs.RAST.CDS.891.
- adenosyl-cobyric acid + 1-Aminopropan-2-ol + ATP => Adenosyl cobinamide + ADP + proton + hydrogenphosphate in the cytosol. adenosylcobinamide-phosphate synthase (EC 6.3.1.10), encoded by ERR1022325.contigs.RAST.CDS.888.
- adenosyl-cobyric acid + D-1-Aminopropan-2-ol O-phosphate + ATP => Adenosyl cobinamide phosphate + ADP + proton + hydrogenphosphate in the cytosol. adenosylcobinamide-phosphate synthase (EC 6.3.1.10), encoded by ERR1022325.contigs.RAST.CDS.888.
- S-Adenosyl-L-methionine + Precorrin 3B => S-Adenosyl-L-homocysteine + 3 proton + Precorrin 4 in the cytosol. precorrin-3B C17-methyltransferase (EC 2.1.1.131), encoded by ERR1022325.contigs.RAST.CDS.877.
- S-Adenosyl-L-methionine + Precorrin 4 => S-Adenosyl-L-homocysteine + proton + Precorrin 5 in the cytosol. precorrin-4 C11-methyltransferase (EC 2.1.1.133), encoded by ERR1022325.contigs.RAST.CDS.876.
- proton + Precorrin 8 => Hydrogenobyrinate in the cytosol. precorrin-8X methylmutase (EC 5.4.1.2), encoded by ERR1022325.contigs.RAST.CDS.267.
- N1-(5-Phospho-alpha-D-ribosyl)-5,6-dimethylbenzimidazole + Water => hydrogenphosphate + N1-(alpha-D-ribosyl)-5,6-dimethylbenzimidazole in the cytosol. alpha-ribazole 5-phosphate phosphatase (EC 3.1.3.-), encoded by ERR1022325.contigs.RAST.CDS.887.
- proton + L-Threonine O-3-phosphate => D-1-Aminopropan-2-ol O-phosphate + Carbon dioxide in the cytosol. threonine-phosphate decarboxylase (EC 4.1.1.81), encoded by ERR1022325.contigs.RAST.CDS.890.
- 2 S-Adenosyl-L-methionine + Uroporphyrinogen III => 2 S-Adenosyl-L-homocysteine + dihydrosirohydrochlorin + proton in the cytosol. uroporphyrinogen methyltransferase (EC 2.1.1.107), no gene assigned.
- S-Adenosyl-L-methionine + dihydrosirohydrochlorin => S-Adenosyl-L-homocysteine + proton + Precorrin 3 A in the cytosol. precorrin-2 C20-methyltransferase (EC 2.1.1.130), encoded by ERR1022325.contigs.RAST.CDS.875.
- dihydrosirohydrochlorin + Nicotinamide adenine dinucleotide => proton + Nicotinamide adenine dinucleotide - reduced + sirohydrochlorin in the cytosol. sirohydrochlorin dehydrogenase (NAD) (EC 1.3.1.76, 2.1.1.107), no gene assigned.
- Co2+ + sirohydrochlorin => cobalt-precorrin 2 + proton in the cytosol. sirohydrochlorin cobaltochelatase, irreversible (EC 4.99.1.3), encoded by ERR1022325.contigs.RAST.CDS.129 or ERR1022325.contigs.RAST.CDS.128.
- S-Adenosyl-L-methionine + cobalt-precorrin 2 => S-Adenosyl-L-homocysteine + cobalt-precorrin 3 + proton in the cytosol. precorrin-2 C20-methyltransferase (EC 2.1.1.130), encoded by ERR1022325.contigs.RAST.CDS.875.
- S-Adenosyl-L-methionine + cobalt-precorrin 3 => S-Adenosyl-L-homocysteine + cobalt-precorrin 4 in the cytosol. precorrin-3B C17-methyltransferase (EC 2.1.1.131), encoded by ERR1022325.contigs.RAST.CDS.877.
- S-Adenosyl-L-methionine + cobalt-precorrin 4 => S-Adenosyl-L-homocysteine + cobalt-precorrin 5 + proton in the cytosol. precorrin-4 C11-methyltransferase (EC 2.1.1.133), encoded by ERR1022325.contigs.RAST.CDS.876.
- Fe2+ + sirohydrochlorin => 3 proton + Siroheme in the cytosol. sirohydrochlorin ferrochelatase (EC 2.1.1.107, 1.3.1.76, 4.99.1.4), no gene assigned.

Subsystem: Vitamin B12 metabolism